Cyanoamino acid metabolism in Pseudomonas stutzeri CCUG 29243
Subsystem of Path2Models BMID000000142115, a genome-scale metabolic model of Pseudomonas stutzeri CCUG 29243. It holds 11 reactions and 7 genes.
The model assigns no subsystems; reactions are grouped by the KEGG pathway of their KEGG reaction, so a group may be only a fragment of its pathway. Arrows are two-way because the pipeline did not curate directions.

1. 5,10-Methylenetetrahydrofolate:glycine hydroxymethyltransferase (MNXR2619_i), EC 2.1.2.1
   (6R)-5,10-methylenetetrahydrofolate + H2O + glycine ⇌ L-serine + (6S)-5,6,7,8-tetrahydrofolate  (intracellular)
   Genes: A458_17065 or A458_00960

2. (5-Glutamyl)-peptide:amino-acid 5-glutamyltransferase (MNXR41383_i), EC 2.3.2.2
   H2O + gamma-Glutamyl-beta-cyanoalanine ⇌ H(+) + 3-cyano-L-alaninate + L-glutamate  (intracellular)
   Genes: A458_01280

3. gamma-Glutamyl-beta-aminopropiononitrile amidohydrolase (MNXR59575_i), EC 2.3.2.2
   H2O + gamma-glutamyl-beta-aminopropiononitrile ⇌ β-aminopropionitrile + L-glutamate  (intracellular)
   Genes: A458_01280

4. RXN-5341.c (MNXR22682_i), EC 3.2.1.21
   H2O + linamarin ⇌ beta-D-glucose + 2-hydroxy-2-methylpropanenitrile  (intracellular)
   Genes: A458_14310

5. RXN-9674.c (MNXR23958_i), EC 3.2.1.21
   beta-D-glucose + (2R)-2-hydroxy-2-methylbutanenitrile ⇌ lotaustralin + H2O  (intracellular)
   Genes: A458_14310

6. RXN-9588.c (MNXR12066_i), EC 3.2.1.-, 3.2.1.21
   H2O + dhurrin ⇌ beta-D-glucose + (S)-4-hydroxymandelonitrile  (intracellular)
   Genes: A458_14310

7. amygdalin beta-glucosidase (MNXR8496_i), EC 3.2.1.117, 3.2.1.21
   H2O + (R)-amygdalin ⇌ (R)-prunasin + D-glucopyranose  (intracellular)
   Genes: A458_14310

8. (R)-Prunasin beta-D-glucohydrolase (MNXR8497_i), EC 3.2.1.118, 3.2.1.21
   H2O + (R)-prunasin ⇌ mandelonitrile + D-glucopyranose  (intracellular)
   Genes: A458_14310

9. Formamide amidohydrolase (MNXR2273_i), EC 3.5.1.49
   formamide + H2O ⇌ NH4(+) + formate  (intracellular)
   Genes: A458_07925

10. L-Asparagine amidohydrolase (MNXR842_i), EC 3.5.1.1, 3.5.1.38, 3.5.5.4
   NH4(+) + L-aspartate(1-) ⇌ L-asparagine zwitterion + H2O  (intracellular)
   Genes: A458_20320 or A458_07645

11. L-aspartate:ammonia ligase (AMP-forming) (MNXR844_i), EC 6.3.1.1, 6.3.5.4
   H(+) + diphosphate(3-) + AMP + L-asparagine zwitterion ⇌ NH4(+) + ATP + L-aspartate(1-)  (intracellular)
   Genes: A458_07645 or A458_20320

Genes: A458_20320, A458_07645, A458_17065, A458_00960, A458_01280, A458_14310, A458_07925